# Fatty acid degradation - Xanthomonas citri pv. citri MN10
KEGG pathway xcw00071
Organism: Xanthomonas citri pv. citri MN10 (Prokaryotes > Bacteria > other Gammaproteobacteria > Xanthomonas)
The steps and any description are KEGG's general ones. This genome's genes are matched to them by orthology.
Class: Metabolism > Lipid metabolism

beta-Oxidation (module M00087, complete in this genome)
1. Palmitoyl-CoA => trans-Hexadec-2-enoyl-CoA. Palmitoyl-CoA + FAD <=> trans-Hexadec-2-enoyl-CoA + FADH2 (R01279, EC 1.3.99.-). Catalysed by acyl-CoA dehydrogenase: J162_03220.
2. trans-Hexadec-2-enoyl-CoA <=> (S)-3-Hydroxyhexadecanoyl-CoA. (S)-3-Hydroxyhexadecanoyl-CoA <=> trans-Hexadec-2-enoyl-CoA + H2O (R04738, EC 4.2.1.17). Catalysed by 3-hydroxyacyl-CoA dehydrogenase / enoyl-CoA hydratase / 3-hydroxybutyryl-CoA epimerase: J162_01458.
3. (S)-3-Hydroxyhexadecanoyl-CoA <=> 3-Oxopalmitoyl-CoA. (S)-3-Hydroxyhexadecanoyl-CoA + NAD+ <=> 3-Oxopalmitoyl-CoA + NADH + H+ (R04737, EC 1.1.1.35). Catalysed by 3-hydroxyacyl-CoA dehydrogenase / enoyl-CoA hydratase / 3-hydroxybutyryl-CoA epimerase: J162_01458; 3-hydroxyacyl-CoA dehydrogenase: J162_02162.
4. 3-Oxopalmitoyl-CoA <=> Tetradecanoyl-CoA + Acetyl-CoA. Tetradecanoyl-CoA + Acetyl-CoA <=> CoA + 3-Oxopalmitoyl-CoA (R03991, EC 2.3.1.16). Catalysed by acetyl-CoA acyltransferase: J162_02161.
5. Tetradecanoyl-CoA => trans-Tetradec-2-enoyl-CoA. Tetradecanoyl-CoA + FAD <=> trans-Tetradec-2-enoyl-CoA + FADH2 (R03990, EC 1.3.99.-). Catalysed by acyl-CoA dehydrogenase: J162_03220.
6. trans-Tetradec-2-enoyl-CoA <=> (S)-3-Hydroxytetradecanoyl-CoA. (S)-3-Hydroxytetradecanoyl-CoA <=> trans-Tetradec-2-enoyl-CoA + H2O (R04740, EC 4.2.1.17). Catalysed by 3-hydroxyacyl-CoA dehydrogenase / enoyl-CoA hydratase / 3-hydroxybutyryl-CoA epimerase: J162_01458.
7. (S)-3-Hydroxytetradecanoyl-CoA <=> 3-Oxotetradecanoyl-CoA. (S)-3-Hydroxytetradecanoyl-CoA + NAD+ <=> 3-Oxotetradecanoyl-CoA + NADH (R04739, EC 1.1.1.35). Catalysed by 3-hydroxyacyl-CoA dehydrogenase / enoyl-CoA hydratase / 3-hydroxybutyryl-CoA epimerase: J162_01458; 3-hydroxyacyl-CoA dehydrogenase: J162_02162.
8. 3-Oxotetradecanoyl-CoA <=> Lauroyl-CoA + Acetyl-CoA. Lauroyl-CoA + Acetyl-CoA <=> CoA + 3-Oxotetradecanoyl-CoA (R03858, EC 2.3.1.16). Catalysed by acetyl-CoA acyltransferase: J162_02161.
9. Lauroyl-CoA => 2-trans-Dodecenoyl-CoA. Lauroyl-CoA + FAD <=> 2-trans-Dodecenoyl-CoA + FADH2 (R03857, EC 1.3.99.-). Catalysed by acyl-CoA dehydrogenase: J162_03220.
10. 2-trans-Dodecenoyl-CoA <=> (S)-3-Hydroxydodecanoyl-CoA. (S)-3-Hydroxydodecanoyl-CoA <=> 2-trans-Dodecenoyl-CoA + H2O (R04170, EC 4.2.1.17). Catalysed by 3-hydroxyacyl-CoA dehydrogenase / enoyl-CoA hydratase / 3-hydroxybutyryl-CoA epimerase: J162_01458.
11. (S)-3-Hydroxydodecanoyl-CoA <=> 3-Oxododecanoyl-CoA. (S)-3-Hydroxydodecanoyl-CoA + NAD+ <=> 3-Oxododecanoyl-CoA + NADH + H+ (R04741, EC 1.1.1.35). Catalysed by 3-hydroxyacyl-CoA dehydrogenase / enoyl-CoA hydratase / 3-hydroxybutyryl-CoA epimerase: J162_01458; 3-hydroxyacyl-CoA dehydrogenase: J162_02162.
12. 3-Oxododecanoyl-CoA <=> Decanoyl-CoA + Acetyl-CoA. Decanoyl-CoA + Acetyl-CoA <=> CoA + 3-Oxododecanoyl-CoA (R04742, EC 2.3.1.16). Catalysed by acetyl-CoA acyltransferase: J162_02161.
13. Decanoyl-CoA => trans-Dec-2-enoyl-CoA. Decanoyl-CoA + FAD <=> trans-Dec-2-enoyl-CoA + FADH2 (R04754, EC 1.3.99.-). Catalysed by acyl-CoA dehydrogenase: J162_03220.
14. trans-Dec-2-enoyl-CoA <=> (S)-Hydroxydecanoyl-CoA. (S)-Hydroxydecanoyl-CoA <=> trans-Dec-2-enoyl-CoA + H2O (R04744, EC 4.2.1.17). Catalysed by 3-hydroxyacyl-CoA dehydrogenase / enoyl-CoA hydratase / 3-hydroxybutyryl-CoA epimerase: J162_01458.
15. (S)-Hydroxydecanoyl-CoA <=> 3-Oxodecanoyl-CoA. (S)-Hydroxydecanoyl-CoA + NAD+ <=> 3-Oxodecanoyl-CoA + NADH + H+ (R04743, EC 1.1.1.35). Catalysed by 3-hydroxyacyl-CoA dehydrogenase: J162_02162.
16. 3-Oxodecanoyl-CoA <=> Octanoyl-CoA + Acetyl-CoA. Octanoyl-CoA + Acetyl-CoA <=> CoA + 3-Oxodecanoyl-CoA (R03778, EC 2.3.1.16). Catalysed by acetyl-CoA acyltransferase: J162_02161.
17. Octanoyl-CoA => trans-Oct-2-enoyl-CoA. Octanoyl-CoA + FAD <=> trans-Oct-2-enoyl-CoA + FADH2 (R03777, EC 1.3.99.-). Catalysed by acyl-CoA dehydrogenase: J162_03220.
18. trans-Oct-2-enoyl-CoA <=> (S)-3-Hydroxyoctanoyl-CoA. (S)-3-Hydroxyoctanoyl-CoA <=> trans-Oct-2-enoyl-CoA + H2O (R04746, EC 4.2.1.17). Catalysed by 3-hydroxyacyl-CoA dehydrogenase / enoyl-CoA hydratase / 3-hydroxybutyryl-CoA epimerase: J162_01458.
19. (S)-3-Hydroxyoctanoyl-CoA <=> 3-Oxooctanoyl-CoA. (S)-3-Hydroxyoctanoyl-CoA + NAD+ <=> 3-Oxooctanoyl-CoA + NADH + H+ (R04745, EC 1.1.1.35). Catalysed by 3-hydroxyacyl-CoA dehydrogenase / enoyl-CoA hydratase / 3-hydroxybutyryl-CoA epimerase: J162_01458; 3-hydroxyacyl-CoA dehydrogenase: J162_02162.
20. 3-Oxooctanoyl-CoA <=> Hexanoyl-CoA + Acetyl-CoA. Hexanoyl-CoA + Acetyl-CoA <=> CoA + 3-Oxooctanoyl-CoA (R04747, EC 2.3.1.16). Catalysed by acetyl-CoA acyltransferase: J162_02161.
21. Hexanoyl-CoA => trans-Hex-2-enoyl-CoA. Hexanoyl-CoA + FAD <=> trans-Hex-2-enoyl-CoA + FADH2 (R04751, EC 1.3.99.-). Catalysed by acyl-CoA dehydrogenase: J162_03220.
22. trans-Hex-2-enoyl-CoA <=> (S)-Hydroxyhexanoyl-CoA. (S)-Hydroxyhexanoyl-CoA <=> trans-Hex-2-enoyl-CoA + H2O (R04749, EC 4.2.1.17). Catalysed by 3-hydroxyacyl-CoA dehydrogenase / enoyl-CoA hydratase / 3-hydroxybutyryl-CoA epimerase: J162_01458.
23. (S)-Hydroxyhexanoyl-CoA <=> 3-Oxohexanoyl-CoA. (S)-Hydroxyhexanoyl-CoA + NAD+ <=> 3-Oxohexanoyl-CoA + NADH + H+ (R04748, EC 1.1.1.35). Catalysed by 3-hydroxyacyl-CoA dehydrogenase / enoyl-CoA hydratase / 3-hydroxybutyryl-CoA epimerase: J162_01458; 3-hydroxyacyl-CoA dehydrogenase: J162_02162.
24. 3-Oxohexanoyl-CoA <=> Butanoyl-CoA + Acetyl-CoA. Acetyl-CoA + Butanoyl-CoA <=> CoA + 3-Oxohexanoyl-CoA (R01177, EC 2.3.1.16, 2.3.1.9). Catalysed by acetyl-CoA C-acetyltransferase: J162_01489, J162_00327; acetyl-CoA acyltransferase: J162_02161.
25. Butanoyl-CoA => Crotonoyl-CoA. Butanoyl-CoA + FAD <=> FADH2 + Crotonoyl-CoA (R01175, EC 1.3.99.-). Catalysed by acyl-CoA dehydrogenase: J162_03220.
26. Crotonoyl-CoA <=> (S)-3-Hydroxybutanoyl-CoA. (S)-3-Hydroxybutanoyl-CoA <=> Crotonoyl-CoA + H2O (R03026, EC 4.2.1.17). Catalysed by 3-hydroxyacyl-CoA dehydrogenase / enoyl-CoA hydratase / 3-hydroxybutyryl-CoA epimerase: J162_01458.
27. (S)-3-Hydroxybutanoyl-CoA <=> Acetoacetyl-CoA. (S)-3-Hydroxybutanoyl-CoA + NAD+ <=> Acetoacetyl-CoA + NADH + H+ (R01975, EC 1.1.1.35). Catalysed by 3-hydroxyacyl-CoA dehydrogenase / enoyl-CoA hydratase / 3-hydroxybutyryl-CoA epimerase: J162_01458; 3-hydroxyacyl-CoA dehydrogenase: J162_02162.
28. Acetoacetyl-CoA <=> Acetyl-CoA. 2 Acetyl-CoA <=> CoA + Acetoacetyl-CoA (R00238, EC 2.3.1.16, 2.3.1.9). Catalysed by acetyl-CoA C-acetyltransferase: J162_01489, J162_00327; acetyl-CoA acyltransferase: J162_02161.

Further reactions
Hexadecanoic acid <=> Palmitoyl-CoA. ATP + Hexadecanoic acid + CoA <=> AMP + Palmitoyl-CoA + Diphosphate (R01280, EC 6.2.1.3). Catalysed by long-chain-fatty-acid---CoA ligase: J162_02024.
(S)-3-Hydroxybutanoyl-CoA <=> (R)-3-Hydroxybutanoyl-CoA (R03276, EC 5.1.2.3). Catalysed by 3-hydroxyacyl-CoA dehydrogenase / enoyl-CoA hydratase / 3-hydroxybutyryl-CoA epimerase: J162_01458.
Glutaryl-CoA => Crotonoyl-CoA. Glutaryl-CoA + FAD <=> FADH2 + Crotonoyl-CoA + CO2 (R02487, EC 1.3.8.6). Catalysed by glutaryl-CoA dehydrogenase: J162_01615.
Primary alcohol <=> Aldehyde. Primary alcohol + NAD+ <=> Aldehyde + NADH + H+ (R00623, EC 1.1.1.1). Catalysed by alcohol dehydrogenase: J162_02994; S-(hydroxymethyl)glutathione dehydrogenase / alcohol dehydrogenase: J162_00769, J162_00853.
Aldehyde <=> Fatty acid. Aldehyde + NAD+ + H2O <=> Fatty acid + NADH + H+ (R00631, EC 1.2.1.3). Catalysed by aldehyde dehydrogenase (NAD+): J162_04375, J162_01005.

Modules complete in this genome
beta-Oxidation, acyl-CoA synthesis (M00086)
beta-Oxidation (M00087)
